AGORA2 Escherichia coli DEC1D: Reactions with no subsystem
Organism: Escherichia coli DEC1D
39 reactions and 18 genes.

reaction | equation | compartment | EC | gene rule | PMID
ATPS4pp: ATP synthase (four protons for one ATP), periplasmatic | ADP [cytosol] + 4 H+ [periplasm] + phosphate [cytosol] => ATP [cytosol] + H2O [cytosol] + 3 H+ [cytosol] | several | - | - | -
CYTBDpp: cytochrome oxidase bd (ubiquinol-8: 2 protons), periplasmatic | 2 H+ [cytosol] + 0.5 O2 [cytosol] + Ubiquinol-8 [cytosol] => H2O [cytosol] + 2 H+ [periplasm] + Ubiquinone-8 [cytosol] | several | - | - | -
FDH2pp: formate dehydrogenase (quinone-8: 2 protons), periplasmatic | Formate [cytosol] + 3 H+ [cytosol] + Ubiquinone-8 [cytosol] => CO2 [cytosol] + 2 H+ [periplasm] + Ubiquinol-8 [cytosol] | several | - | - | -
FDMO: FMNH2-dependent monooxygenase | Reduced FMN + Isethionic acid + O2 => FMN + glycolaldehyde + H2O + H+ + Sulfite | cytosol | 1.14.14.5 | WP_000055990.1 or BC41_RS16990 | -
FDMO2: FMNH2-dependent monooxygenase (methanesulfonate) | Reduced FMN + methanesulfonate + O2 => formaldehyde + FMN + H2O + H+ + Sulfite | cytosol | 1.14.14.34, 1.14.14.5, 1.14.14. | BC41_RS16990 or WP_000055990.1 | -
FDMO3: FMNH2-dependent monooxygenase (ethanesulfonate) | ethanesulfonate + Reduced FMN + O2 => Acetaldehyde + FMN + H2O + H+ + Sulfite | cytosol | - | BC41_RS16990 or WP_000055990.1 | -
FDMO4: FMNH2-dependent monooxygenase (butanesulfonate) | butanesulfonate + Reduced FMN + O2 => Butanal + FMN + H2O + H+ + Sulfite | cytosol | 1.14.14.5 | BC41_RS16990 or WP_000055990.1 | -
FDMO5: FMN-dependent monooxygenase (hexanesulfonate) | Reduced FMN + hexanesulfonate + O2 => FMN + H2O + H+ + hexanal + Sulfite | cytosol | - | WP_000055990.1 or BC41_RS16990 | -
FDMO6: FMNH2-dependent monooxygenase (sulfoacetate) | Reduced FMN + O2 + sulfoacetate => FMN + glyoxylate + H2O + H+ + Sulfite | cytosol | - | BC41_RS16990 or WP_000055990.1 | -
FE2DH: Fe2 NAD oxidoreductase | 2 Fe2+ + H+ + NAD+ <=> 2 Fe3+ + NADH | cytosol | - | BC41_RS17775 | -
bio1 | 0.0030965 10-Formyltetrahydrofolate + 0.0030965 2-Demethylmenaquinone 8 + 0.0030965 5-Methyltetrahydrofolate + 0.0030965 acyl carrier protein + 0.025011 Peptidoglycan polymer (n subunits) + 0.0030965 Adenosylcobalamin + 0.42793 L-alanine + 0.0030965 S-Adenosyl-L-methionine + 0.2467 L-arginine + 0.20083 L-asparagine + 0.20083 L-aspartate + 40.1102 ATP + 0.0030965 calcium(2+) + 0.0030965 Chloride + 0.010648 cardiolipin (tetraoctadecanoyl, n-C18:0) + 0.010648 cardiolipin (14-methyl-hexadecanoyl, anteiso-C17) + 0.010648 cardiolipin (15-methyl-hexadecanoyl, iso-C17) + 0.0030965 CoA + 0.0030965 Co2+ + 0.025011 core oligosaccharide lipid A + 0.084104 CTP + 0.0030965 Cu2+ + 0.076147 L-cysteine + 0.015828 dATP + 0.016213 dCTP + 0.016213 dGTP + DNA replication + 0.02504 dTDP-L-rhamnose + 0.015828 dTTP + 0.0030965 FAD + 0.0030965 Fe2+ + 0.0030965 Fe3+ + 0.21909 L-glutamine + 0.21909 L-glutamate + 0.50987 Glycine + 0.0030965 Reduced glutathione + 0.13541 GTP + 35.5403 H2O + 0.079264 L-histidine + 0.2418 L-isoleucine + 0.0030965 potassium + 0.02504 KDO(2)-lipid IV(A) with laurate + 0.37539 L-leucine + 0.28544 L-lysine + 0.1278 L-methionine + 0.0030965 magnesium + 0.0030965 Mn2+ + 0.0030965 Menaquinone 8 + 0.0030965 NAD+ + 0.0030965 NADP+ + 0.010648 phosphatidylethanolamine (dioctadecanoyl, n-C18:0) + 0.010648 Phosphatidylethanolamine (14-methyl-hexadecanoyl, anteiso-C17) + 0.010648 Phosphatidylethanolamine (15-methyl-hexadecanoyl, iso-C17) + 0.010648 Phosphatidylglycerol (dioctadecanoyl, n-C18:0) + 0.010648 Phosphatidylglycerol (14-methyl-hexadecanoyl, anteiso-C17) + 0.010648 Phosphatidylglycerol (15-methyl-hexadecanoyl, iso-C17) + 0.15452 L-phenylalanine + 0.0030965 Protoheme + 0.18435 L-proline + Protein biosynthesis + 0.0030965 Putrescine + 0.0030965 Pyridoxal 5-phosphate + 0.0030965 Ubiquinone-8 + 0.0030965 Riboflavin + RNA transcription + 0.17946 L-serine + 0.0030965 Siroheme + 0.0030965 sulfate + 0.0030965 Spermidine + 0.0030965 5,6,7,8-Tetrahydrofolate + 0.0030965 Thiamine diphosphate + 0.21107 L-threonine + 0.047202 L-tryptophan + 0.12068 L-tyrosine + 0.025011 Undecaprenyl diphosphate + 0.090832 UTP + 0.35223 L-valine + 0.0030965 Zinc => 0.025011 Peptidoglycan polymer (n-1 subunits) + 40 ADP + 0.0030965 apoprotein + Produced biomass + 0.0030965 Cobinamide + 0.0030965 5,6-Dimethylbenzimidazole + 40 H+ + 39.9969 phosphate + 0.4846 Diphosphate | cytosol | - | - | -
FLVRx: flavin reductase (NAD) | H+ + NADH + Riboflavin => NAD+ + Reduced riboflavin | cytosol | 1.5.1.36, 1.5.1.41 | BC41_RS19070 | -
FRDO: frdo | Reduced ferredoxin + NADP+ => Oxidized ferredoxin + H+ + NADPH | cytosol | 1.18.1.2 | WP_000796345.1 or BC41_RS00915 | -
HYD4: hydrogen:ferredoxin oxidoreductase | Reduced ferredoxin => Oxidized ferredoxin + Hydrogen | cytosol | 1.12.7.2 | - | -
HYD1pp: hydrogenase (ubiquinone-8: 2 protons), periplasmatic | Hydrogen [cytosol] + 2 H+ [cytosol] + Ubiquinone-8 [cytosol] => 2 H+ [periplasm] + Ubiquinol-8 [cytosol] | several | - | - | -
HYD2pp: Hydrogenase (menaquinone8: 2 protons), periplasmatic | Hydrogen [cytosol] + 2 H+ [cytosol] + Menaquinone 8 [cytosol] => 2 H+ [periplasm] + Menaquinol 8 [cytosol] | several | - | - | -
CYOmqpp: Cytochrome oxidase, proton pump (Menaquinol), periplasmatic | 4 H+ [cytosol] + Menaquinol 8 [cytosol] + 0.5 O2 [cytosol] => H2O [cytosol] + 4 H+ [periplasm] + Menaquinone 8 [cytosol] | several | - | - | -
NADH10: NADH dehydrogenase (menaquinone-8 & 0 protons) | H+ + Menaquinone 8 + NADH => Menaquinol 8 + NAD+ | cytosol | 1.6.5.3 | WP_001340043.1 or BC41_RS15910 | -
CYTBD2pp: cytochrome oxidase bd (menaquinol-8: 2 protons), periplasmatic | 2 H+ [cytosol] + Menaquinol 8 [cytosol] + 0.5 O2 [cytosol] => H2O [cytosol] + 2 H+ [periplasm] + Menaquinone 8 [cytosol] | several | - | - | -
DMSOR1: Dimethyl sulfoxide reductase (Menaquinol 8) | Dimethyl sulfoxide + Menaquinol 8 => Dimethyl sulfide + H2O + Menaquinone 8 | cytosol | 1.8.5.3 | BC41_RS17180 and BC41_RS17175 and BC41_RS17170 | -
DMSORmqpp: Dimethyl sulfoxide reductase (Menaquinol), periplasmatic | Dimethyl sulfoxide [periplasm] + Menaquinol 8 [cytosol] => Dimethyl sulfide [periplasm] + H2O [periplasm] + Menaquinone 8 [cytosol] | several | - | - | -
NO2rPmqpp: Ammonia-forming cytochrome c nitrite reductase, periplasmic (Menaquinol), periplasmatic | 2 H+ [periplasm] + 3 Menaquinol 8 [cytosol] + Nitrite [periplasm] => 2 H2O [periplasm] + 3 Menaquinone 8 [cytosol] + Ammonium [periplasm] | several | - | - | -
NO3R2pp: Nitrate reductase (Menaquinol-8), periplasmatic | 2 H+ [cytosol] + Menaquinol 8 [cytosol] + Nitrate [cytosol] => H2O [cytosol] + 2 H+ [periplasm] + Menaquinone 8 [cytosol] + Nitrite [cytosol] | several | - | - | -
NTRIR5: Cytochrome c nitrite reductase | 6 Ferricytochrome c + 2 H2O + Ammonium <=> 6 Ferrocytochrome C + 8 H+ + Nitrite | cytosol | 1.7.2.2 | BC41_RS22975 or BC41_RS27620 | -
NO3rPmqpp: Respiratory nitrate reductase, periplasmic (Menaquinol), periplasmatic | Menaquinol 8 [cytosol] + Nitrate [periplasm] => H2O [periplasm] + Menaquinone 8 [cytosol] + Nitrite [periplasm] | several | - | - | -
NO2rPuqpp: Ammonia-forming cytochrome c nitrite reductase, periplasmic (Ubiquinol), periplasmatic | 2 H+ [periplasm] + Nitrite [periplasm] + 3 Ubiquinol-8 [cytosol] => 2 H2O [periplasm] + Ammonium [periplasm] + 3 Ubiquinone-8 [cytosol] | several | - | - | -
TMAOR1: Trimethylamine N-oxide reductase (menaquinol 8) | H+ + Menaquinol 8 + Trimethylamine N-oxide => H2O + Menaquinone 8 + trimethylamine | cytosol | 1.6.6.9 | BC41_RS17170 and BC41_RS17180 and BC41_RS17175 | -
TMAOR1epp: Trimethylamine N-oxide reductase menaquinol 8 (extracellular) irreversible, periplasmatic | H+ [periplasm] + Menaquinol 8 [cytosol] + Trimethylamine N-oxide [periplasm] => H2O [periplasm] + Menaquinone 8 [cytosol] + trimethylamine [periplasm] | several | - | - | -
TMAOR2epp: Trimethylamine N-oxide reductase demethylmenaquinol 8 (extracellular), periplasmatic | 2-Demethylmenaquinol 8 [cytosol] + H+ [periplasm] + Trimethylamine N-oxide [periplasm] <=> 2-Demethylmenaquinone 8 [cytosol] + H2O [periplasm] + trimethylamine [periplasm] | several | - | - | -
HYD3: Hydrogenase (Demethylmenaquinone-8: 2 protons) | 2-Demethylmenaquinone 8 + Hydrogen => 2-Demethylmenaquinol 8 | cytosol | 1.12.99.6 | (BC41_RS06305 or BC41_RS16825) and (BC41_RS06290 or BC41_RS16830) | -
DMSOR2: Dimethyl sulfoxide reductase (Demethylmenaquinol 8) | 2-Demethylmenaquinol 8 + Dimethyl sulfoxide => 2-Demethylmenaquinone 8 + Dimethyl sulfide + H2O | cytosol | 1.8.5.3 | BC41_RS17170 and BC41_RS17180 and BC41_RS17175 | -
NADH9: NADH dehydrogenase (demethylmenaquinone-8 & 0 protons) | 2-Demethylmenaquinone 8 + H+ + NADH => 2-Demethylmenaquinol 8 + NAD+ | cytosol | 1.6.5.3 | BC41_RS15910 or WP_001340043.1 | -
DMSORdmqpp: Dimethyl sulfoxide reductase (2-demethylmenaquinone), periplasmatic | 2-Demethylmenaquinol 8 [cytosol] + Dimethyl sulfoxide [periplasm] => 2-Demethylmenaquinone 8 [cytosol] + Dimethyl sulfide [periplasm] + H2O [periplasm] | several | - | - | -
TMAOR2: Trimethylamine N-oxide reductase (demethylmenaquinol 8) | 2-Demethylmenaquinol 8 + H+ + Trimethylamine N-oxide => 2-Demethylmenaquinone 8 + H2O + trimethylamine | cytosol | 1.6.6.9 | BC41_RS17180 and BC41_RS17175 and BC41_RS17170 | -
NADH5: NADH dehydrogenase (ubiquinone-8 ) | H+ + NADH + Ubiquinone-8 => NAD+ + Ubiquinol-8 | cytosol | 1.6.5.3 | BC41_RS15910 or WP_001340043.1 | -
NADH6pp: NADH dehydrogenase (ubiquinone-8 & 3.5 protons), periplasmatic | 4.5 H+ [cytosol] + NADH [cytosol] + Ubiquinone-8 [cytosol] => 3.5 H+ [periplasm] + NAD+ [cytosol] + Ubiquinol-8 [cytosol] | several | - | - | -
NO3R1pp: Nitrate reductase (Ubiquinol-8), periplasmatic | 2 H+ [cytosol] + Nitrate [cytosol] + Ubiquinol-8 [cytosol] => H2O [cytosol] + 2 H+ [periplasm] + Nitrite [cytosol] + Ubiquinone-8 [cytosol] | several | - | - | -
NO3rPuqpp: Respiratory nitrate reductase, periplasmic (Ubiquinol), periplasmatic | Nitrate [periplasm] + Ubiquinol-8 [cytosol] => H2O [periplasm] + Nitrite [periplasm] + Ubiquinone-8 [cytosol] | several | - | - | -
SNG3PQOR: sn-glycerol 3-phosphate:quinone oxidoreductase | Glycerol 3-phosphate + Chinone <=> Dihydroxyacetone phosphate + Hydroquinone | cytosol | - | WP_000448158.1 | -